778 (emmaatlls/git_repository_emma): Purine and Pyrimidine Biosynthesis
Organism: an organism or community that the file does not name
26 reactions and 35 genes.
The model file names no subsystems; reactions are grouped by the subsystem or pathway that their identifiers have in BiGG, VMH, KEGG or MetaCyc, so a group may be only a fragment of its pathway.

1. Adenylosuccinate synthase (ADSS), EC 6.3.4.4
   L-Aspartate + GTP + IMP -> N6-(1,2-Dicarboxyethyl)-AMP + GDP + 2 H+ + Phosphate  (cytosol)
   Genes: CMBLPF_03455

2. Adenylsuccinate lyase (ADSL1r), EC 4.3.2.2
   N6-(1,2-Dicarboxyethyl)-AMP <-> AMP + Fumarate  (cytosol)
   Genes: CMBLPF_02264

3. Adenylosuccinate lyase (ADSL2r), EC 4.3.2.2
   (S)-2-[5-Amino-1-(5-phospho-D-ribosyl)imidazole-4-carboxamido]succinate <-> 5-Amino-1-(5-Phospho-D-ribosyl)imidazole-4-carboxamide + Fumarate  (cytosol)
   Genes: CMBLPF_02264

4. Phosphoribosylaminoimidazolecarboxamide formyltransferase (AICART), EC 2.1.2.3
   10-Formyltetrahydrofolate + 5-Amino-1-(5-Phospho-D-ribosyl)imidazole-4-carboxamide <-> 5-Formamido-1-(5-phospho-D-ribosyl)imidazole-4-carboxamide + 5,6,7,8-Tetrahydrofolate  (cytosol)
   Genes: CMBLPF_04192

5. IMP cyclohydrolase (IMPC), EC 2.1.2.3, 3.5.4.10
   H2O + IMP <-> 5-Formamido-1-(5-phospho-D-ribosyl)imidazole-4-carboxamide  (cytosol)
   Genes: CMBLPF_04192

6. Phosphoribosylglycinamide formyltransferase (GARFT), EC 2.1.2.2
   10-Formyltetrahydrofolate + N1-(5-Phospho-D-ribosyl)glycinamide <-> N2-Formyl-N1-(5-phospho-D-ribosyl)glycinamide + H+ + 5,6,7,8-Tetrahydrofolate  (cytosol)
   Genes: CMBLPF_01455 or CMBLPF_01456

7. Phosphoribosylformylglycinamidine synthase (PRFGS), EC 6.3.5.3
   ATP + N2-Formyl-N1-(5-phospho-D-ribosyl)glycinamide + L-Glutamine + H2O -> ADP + 2-(Formamido)-N1-(5-phospho-D-ribosyl)acetamidine + L-Glutamate + 2 H+ + Phosphate  (cytosol)
   Genes: CMBLPF_02278 or (CMBLPF_02271 and CMBLPF_02274 and CMBLPF_02278)

8. Phosphoribosylaminoimidazole synthase (PRAIS), EC 6.3.3.1
   ATP + 2-(Formamido)-N1-(5-phospho-D-ribosyl)acetamidine -> ADP + 5-amino-1-(5-phospho-D-ribosyl)imidazole + H+ + Phosphate  (cytosol)
   Genes: CMBLPF_01456

9. Phosphoribosylaminoimidazole carboxylase (AIRC2), EC 6.3.4.18
   5-amino-1-(5-phospho-D-ribosyl)imidazole + ATP + Bicarbonate -> 5-phosphoribosyl-5-carboxyaminoimidazole + ADP + H+ + Phosphate  (cytosol)
   Genes: CMBLPF_03537

10. Phosphoribosylaminoimidazole carboxylase (mutase rxn) (AIRC3), EC 5.4.99.18
   5-amino-1-(5-phospho-D-ribosyl)imidazole-4-carboxylate <-> 5-phosphoribosyl-5-carboxyaminoimidazole  (cytosol)
   Genes: CMBLPF_03536

11. Fumarate dependent DHORD (DHORDfum), EC 1.3.98.1
   (S)-Dihydroorotate + Fumarate -> Orotate + Succinate  (cytosol)
   Genes: CMBLPF_00573

12. Orotate phosphoribosyltransferase (ORPT), EC 2.4.2.10
   Orotidine 5'-phosphate + Diphosphate <-> Orotate + 5-Phospho-alpha-D-ribose 1-diphosphate  (cytosol)
   Genes: CMBLPF_00500

13. Glutamine phosphoribosyldiphosphate amidotransferase (GLUPRT), EC 2.4.2.14
   L-Glutamine + H2O + 5-Phospho-alpha-D-ribose 1-diphosphate -> L-Glutamate + Diphosphate + 5-Phospho-beta-D-ribosylamine  (cytosol)
   Genes: CMBLPF_01378 or CMBLPF_03721

14. Phosphoribosylglycinamide synthase (PRAGSr), EC 6.3.4.13
   ATP + Glycine + 5-Phospho-beta-D-ribosylamine <-> ADP + N1-(5-Phospho-D-ribosyl)glycinamide + H+ + Phosphate  (cytosol)
   Genes: CMBLPF_01003 or CMBLPF_01456

15. Aspartate carbamoyltransferase (ASPCT), EC 2.1.3.2
   L-Aspartate + Carbamoyl phosphate -> N-Carbamoyl-L-aspartate + H+ + Phosphate  (cytosol)
   Genes: CMBLPF_01600

16. Dihydroorotase (DHORTS), EC 3.5.2.3
   (S)-Dihydroorotate + H2O <-> N-Carbamoyl-L-aspartate + H+  (cytosol)
   Genes: CMBLPF_00497 or CMBLPF_01599 or CMBLPF_04336 or CMBLPF_05903

17. CTP synthase (glutamine) (CTPS2), EC 6.3.4.2
   ATP + L-Glutamine + H2O + UTP -> ADP + CTP + L-Glutamate + 2 H+ + Phosphate  (cytosol)
   Genes: CMBLPF_01760

18. Dihydoorotic acid dehydrogenase (quinone8) (DHORD2)
   (S)-Dihydroorotate + Ubiquinone-8 -> Orotate + Ubiquinol-8  (cytosol)
   Genes: CMBLPF_00573

19. Dihydroorotic acid (menaquinone-8) (DHORD5)
   (S)-Dihydroorotate + Menaquinone 8 -> Menaquinol 8 + Orotate  (cytosol)
   Genes: CMBLPF_00573

20. Dihydoorotic acid dehydrogenase  irreversible (DHORDi), EC 1.3.99.11
   (S)-Dihydroorotate + O2 -> Hydrogen peroxide + Orotate  (cytosol)
   Genes: CMBLPF_01785

21. IMP dehydrogenase (IMPD), EC 1.1.1.205
   H2O + IMP + NAD+ -> H+ + NADH + Xanthosine 5'-phosphate  (cytosol)
   Genes: CMBLPF_03722 or CMBLPF_05221 or CMBLPF_05405

22. GMP synthase (GMPS), EC 6.3.5.2
   ATP + Ammonium + Xanthosine 5'-phosphate -> AMP + GMP + 2 H+ + Diphosphate  (cytosol)
   Genes: CMBLPF_00150 or CMBLPF_00363

23. GMP synthase (GMPS2), EC 6.3.5.2
   ATP + L-Glutamine + H2O + Xanthosine 5'-phosphate -> AMP + L-Glutamate + GMP + 2 H+ + Diphosphate  (cytosol)
   Genes: CMBLPF_00150 or CMBLPF_00363 or CMBLPF_03928

24. Orotidine-5'-phosphate decarboxylase (OMPDC), EC 4.1.1.23
   H+ + Orotidine 5'-phosphate -> CO2 + UMP  (cytosol)
   Genes: CMBLPF_00343

25. Phosphoribosylaminoimidazolesuccinocarboxamide synthase (PRASCSi), EC 6.3.2.6
   5-amino-1-(5-phospho-D-ribosyl)imidazole-4-carboxylate + L-Aspartate + ATP -> (S)-2-[5-Amino-1-(5-phospho-D-ribosyl)imidazole-4-carboxamido]succinate + ADP + H+ + Phosphate  (cytosol)
   Genes: CMBLPF_02079 or CMBLPF_02270

26. YUMP synthetase (YUMPS)
   Alpha-D-Ribose 5-phosphate + Uracil <-> H2O + Pseudouridine 5 phosphate  (cytosol)
   Genes: CMBLPF_00153 or CMBLPF_02307 or (CMBLPF_03448 and CMBLPF_04470)

Genes: CMBLPF_02264, CMBLPF_03455, CMBLPF_04192, CMBLPF_03537, CMBLPF_03536, CMBLPF_01600, CMBLPF_01760, CMBLPF_00573, CMBLPF_01785, CMBLPF_00497, CMBLPF_01599, CMBLPF_04336, CMBLPF_05903, CMBLPF_01455, CMBLPF_01456, CMBLPF_01378, CMBLPF_03721, CMBLPF_00150, CMBLPF_00363, CMBLPF_03928, CMBLPF_03722, CMBLPF_05221, CMBLPF_05405, CMBLPF_00343, CMBLPF_00500, CMBLPF_01003, CMBLPF_02079, CMBLPF_02270, CMBLPF_02278, CMBLPF_02271, CMBLPF_02274, CMBLPF_00153, CMBLPF_02307, CMBLPF_03448, CMBLPF_04470